Model Exported from COBRA Toolbox (hongzhonglu/yeast_GEM_multi_omics_analysis), a genome-scale metabolic model of Saccharomyces cerevisiae S288C: subsystems with one or two reactions

1. 4-hydroxy-L-threonine synthase
   4-(phosphonooxy)-L-threonine + H2O => 4-hydroxy-L-threonine + phosphate  (cytoplasm)
   Genes: THR4
2. pyridoxamine phosphatase
   H2O + pyridoxamine 5'-phosphate => phosphate + pyridoxamine  (cytoplasm)
Subsystem: Vitamin b6 metabolism

1. 8-amino-7-oxononanoate synthase
   H+ + L-alanine + pimeloyl-CoA => 8-amino-7-oxononanoate + carbon dioxide + coenzyme A  (cytoplasm)
   Note: model.S(601,77) curated (PR #222)
2. biotin synthase
   dethiobiotin + polysulphur <=> biotin + 2 H+  (cytoplasm)
   Genes: BIO2
Subsystem: Biotin metabolism

1. acetaldehyde condensation
   2 acetaldehyde => (R)-acetoin  (cytoplasm)
   Genes: PDC6 or PDC1 or PDC5
2. Acetoacetate:CoA ligase (AMP-forming)
   ATP + coenzyme A + acetoacetate => acetoacetyl-CoA + AMP + diphosphate  (cytoplasm)
Subsystem: Butanoate metabolism

1. spontaneous cis-aconitate(3-) to trans-aconitate
   cis-aconitate <=> trans-aconitate  (cytoplasm)
2. spontaneous cis-aconitate(3-) to trans-aconitate
   cis-aconitate <=> trans-aconitate  (cytoplasm)
Subsystem: C5-branched dibasic acid metabolism

1. methylglyoxal synthase
   dihydroxyacetone phosphate => methylglyoxal + phosphate  (cytoplasm)
Subsystem: Propanoate metabolism

1. Zinc transporter YKE4
   Zn(2+) (s_4026) <=> Zn(2+) (s_4027)  (cytoplasm)
   Genes: ZRC1 or COT1
   Note: added after new annotation (PR #142)
Subsystem: Transport [m, v]

1. superoxide:superoxide oxidoreductase
   2 H+ + 2 superoxide => hydrogen peroxide + oxygen  (cytoplasm)
   Genes: SOD1
   Note: added after new annotation (PR #142) | rxnDirection curated (PR #227)
Subsystem: Superoxide metabolism

1. alkaline phosphatase
   H2O + cysteamine S-phosphate => phosphate + cysteamine  (cytoplasm)
2. Cysteamine:oxygen oxidoreductase
   oxygen + cysteamine => H+ + hypotaurine  (cytoplasm)
Subsystem: Taurine and hypotaurine metabolism